Cardiolipin Biosynthesis CL(22:5(7Z,10Z,13Z,16Z,19Z)/22:5(4Z,7Z,10Z,13Z,16Z)/22:5(7Z,10Z,13Z,16Z,19Z)/22:5(7Z,10Z,13Z,16Z,19Z)) (SMP0095591, PW096612)

Organism: Rattus norvegicus
Category: Metabolic

Description:
Cardiolipin (CL) is an important component of the inner mitochondrial membrane where it constitutes about 20% of the total lipid composition. It is essential for the optimal function of numerous enzymes that are involved in mitochondrial energy metabolism (Wikipedia). Cardiolipin biosynthesis occurs mainly in the mitochondria, but there also exists an alternative synthesis route for CDP-diacylglycerol that takes place in the endoplasmic reticulum. This second route may supplement this pathway. All membrane-localized enzymes are coloured dark green in the image. First, dihydroxyacetone phosphate (or glycerone phosphate) from glycolysis is used by the cytosolic enzyme glycerol-3-phosphate dehydrogenase [NAD(+)] to synthesize sn-glycerol 3-phosphate. Second, the mitochondrial outer membrane enzyme glycerol-3-phosphate acyltransferase esterifies an acyl-group to the sn-1 position of sn-glycerol 3-phosphate to form 1-acyl-sn-glycerol 3-phosphate (lysophosphatidic acid or LPA). Third, the enzyme 1-acyl-sn-glycerol-3-phosphate acyltransferase converts LPA into phosphatidic acid (PA or 1,2-diacyl-sn-glycerol 3-phosphate) by esterifying an acyl-group to the sn-2 position of the glycerol backbone. PA is then transferred to the inner mitochondrial membrane to continue cardiolipin synthesis. Fourth, magnesium-dependent phosphatidate cytidylyltransferase catalyzes the conversion of PA into CDP-diacylglycerol. Fifth, CDP-diacylglycerol--glycerol-3-phosphate 3-phosphatidyltransferase synthesizes phosphatidylglycerophosphate (PGP). Sixth, phosphatidylglycerophosphatase and protein-tyrosine phosphatase dephosphorylates PGP to form phosphatidylglycerol (PG). Last, cardiolipin synthase catalyzes the synthesis of cardiolipin by transferring a phosphatidyl group from a second CDP-diacylglycerol to PG. It requires a divalent metal cation cofactor.

Proteins:
Phosphatidate cytidylyltransferase (Cds2, G3V8W2); Phosphatidylglycerophosphatase and protein-tyrosine phosphatase 1 (Ptpmt1, G3V7B6); CDP-diacylglycerol--glycerol-3-phosphate 3-phosphatidyltransferase (Pgs1, D4A5W8); Cardiolipin synthase (CMP-forming) (Crls1, Q5U2V5); Glycerol-3-phosphate dehydrogenase [NAD(+)] (Gpd1l, D3ZAP9); Glycerol-3-phosphate acyltransferase 2, mitochondrial (Gpat2, D3ZI76); 1-acylglycerol-3-phosphate O-acyltransferase 1

Metabolites:
CDP-DG(22:5(7Z,10Z,13Z,16Z,19Z)/22:5(4Z,7Z,10Z,13Z,16Z)); CDP-DG(22:5(7Z,10Z,13Z,16Z,19Z)/22:5(7Z,10Z,13Z,16Z,19Z)); CL(22:5(7Z,10Z,13Z,16Z,19Z)/22:5(4Z,7Z,10Z,13Z,16Z)/22:5(7Z,10Z,13Z,16Z,19Z)/22:5(7Z,10Z,13Z,16Z,19Z)); Clupanodonoyl-CoA; Coenzyme A; Cytidine monophosphate; Cytidine triphosphate; Dihydroxyacetone phosphate; Glycerol 3-phosphate; Hydrogen Ion; LPA(22:5(7Z,10Z,13Z,16Z,19Z)/0:0); NAD; NADH; Osbondoyl-CoA; PA(22:5(7Z,10Z,13Z,16Z,19Z)/22:5(4Z,7Z,10Z,13Z,16Z)); PG(22:5(7Z,10Z,13Z,16Z,19Z)/22:5(4Z,7Z,10Z,13Z,16Z)); PGP(22:5(7Z,10Z,13Z,16Z,19Z)/22:5(4Z,7Z,10Z,13Z,16Z)); Phosphate; Pyrophosphate; Water

Reactions:
1. NADH + Dihydroxyacetone phosphate + Hydrogen Ion => NAD + Glycerol 3-phosphate; catalysed by Glycerol-3-phosphate dehydrogenase [NAD(+)], cytoplasmic (Gpd1l)
2. Clupanodonoyl-CoA + Glycerol 3-phosphate => Coenzyme A + LPA(22:5(7Z,10Z,13Z,16Z,19Z)/0:0); catalysed by Glycerol-3-phosphate acyltransferase 2, mitochondrial (Gpat2)
3. Osbondoyl-CoA + LPA(22:5(7Z,10Z,13Z,16Z,19Z)/0:0) => Coenzyme A + PA(22:5(7Z,10Z,13Z,16Z,19Z)/22:5(4Z,7Z,10Z,13Z,16Z)); catalysed by 1-acylglycerol-3-phosphate O-acyltransferase 1
4. Transport: PA(22:5(7Z,10Z,13Z,16Z,19Z)/22:5(4Z,7Z,10Z,13Z,16Z)) [Mitochondrial Outer Membrane] => PA(22:5(7Z,10Z,13Z,16Z,19Z)/22:5(4Z,7Z,10Z,13Z,16Z)) [Mitochondrial Inner Membrane]
5. Cytidine triphosphate + PA(22:5(7Z,10Z,13Z,16Z,19Z)/22:5(4Z,7Z,10Z,13Z,16Z)) => CDP-DG(22:5(7Z,10Z,13Z,16Z,19Z)/22:5(4Z,7Z,10Z,13Z,16Z)) + Pyrophosphate; catalysed by Phosphatidate cytidylyltransferase (Cds2); EC 2.7.7.41
6. CDP-DG(22:5(7Z,10Z,13Z,16Z,19Z)/22:5(4Z,7Z,10Z,13Z,16Z)) + Glycerol 3-phosphate => Cytidine monophosphate + PGP(22:5(7Z,10Z,13Z,16Z,19Z)/22:5(4Z,7Z,10Z,13Z,16Z)); catalysed by CDP-diacylglycerol--glycerol-3-phosphate 3-phosphatidyltransferase (Pgs1); EC 2.7.8.5
7. Water + PGP(22:5(7Z,10Z,13Z,16Z,19Z)/22:5(4Z,7Z,10Z,13Z,16Z)) => PG(22:5(7Z,10Z,13Z,16Z,19Z)/22:5(4Z,7Z,10Z,13Z,16Z)) + Phosphate; catalysed by Phosphatidylglycerophosphatase and protein-tyrosine phosphatase 1 (Ptpmt1)
8. CDP-DG(22:5(7Z,10Z,13Z,16Z,19Z)/22:5(7Z,10Z,13Z,16Z,19Z)) + PG(22:5(7Z,10Z,13Z,16Z,19Z)/22:5(4Z,7Z,10Z,13Z,16Z)) => Cytidine monophosphate + CL(22:5(7Z,10Z,13Z,16Z,19Z)/22:5(4Z,7Z,10Z,13Z,16Z)/22:5(7Z,10Z,13Z,16Z,19Z)/22:5(7Z,10Z,13Z,16Z,19Z)); catalysed by Cardiolipin synthase (CMP-forming) (Crls1)

Linked pathways:
Glycolysis via Dihydroxyacetone phosphate